SRR9275559.asm1 (Gibbons-Lab/2021_microbiome_course_data): Transport (part 1 of 2)
Organism: an organism or community that the file does not name
166 reactions and 109 genes.
The model file names no subsystems; reactions are grouped by the subsystem or pathway that their identifiers have in BiGG, VMH, KEGG or MetaCyc, so a group may be only a fragment of its pathway.

- 2-Phosphoglycolate [extracellular space] + H+ [extracellular space] <=> 2-Phosphoglycolate [cytosol] + H+ [cytosol]. 2 Phosphoglycolate transport inout via proton symport, no gene assigned. MetaNetX MNXR94822.
- 3 methylbutanoic acid [cytosol] + H+ [cytosol] <=> 3 methylbutanoic acid [extracellular space] + H+ [extracellular space]. 3 methylbutanoic acid transport H symport, no gene assigned.
- 4-Hydroxy-benzyl alcohol [extracellular space] <=> 4-Hydroxy-benzyl alcohol [cytosol]. MNXR68734, no gene assigned.
- Trans 4 Hydroxy L proline [extracellular space] <=> Trans 4 Hydroxy L proline [cytosol]. Trans-4-Hydroxy-L-proline transport (transport mechanism unknown - evidence from biolog data), no gene assigned.
- Acetoacetate [extracellular space] <=> Acetoacetate [cytosol]. Acetoacetate transport (transport mechanism unknown - evidence from biolog data), no gene assigned.
- N-Acetyl-D-glucosamine [extracellular space] + Phosphoenolpyruvate [cytosol] => N-Acetyl-D-glucosamine 6-phosphate [cytosol] + Pyruvate [cytosol]. N-Acetyl-D-glucosamine transport via PEP:Pyr PTS, encoded by k141_47_74 or k141_55_58 or (k141_47_74 and k141_55_58). MetaNetX MNXR95253.
- D-Galactose [extracellular space] + Phosphoenolpyruvate [cytosol] <=> D-Galactose 6-phosphate [cytosol] + Pyruvate [cytosol]. Galactose transport via PTS, encoded by k141_47_74.
- L-Alanine [extracellular space] + ATP [cytosol] + H2O [cytosol] => ADP [cytosol] + L-Alanine [cytosol] + H+ [cytosol] + Phosphate [cytosol]. L-alanine transport via ABC system, encoded by k141_19_56 or k141_26_86 or k141_31_50 or k141_68_25 or (k141_25_15 and k141_25_16 and k141_25_17 and k141_25_18). MetaNetX MNXR95703.
- Arbutin 6-phosphate [extracellular space] <=> Arbutin 6-phosphate [cytosol]. ARBT6Pt, no gene assigned.
- Arbutin [extracellular space] + Phosphoenolpyruvate [cytosol] => Arbutin 6-phosphate [cytosol] + Pyruvate [cytosol]. Arbutin transport via PEPPyr PTS, encoded by k141_47_74 or (k141_47_74 and k141_55_58). Rhea 34943, 34944; MetaNetX MNXR95932.
- L-Arabinose [extracellular space] + ATP [cytosol] + H2O [cytosol] => ADP [cytosol] + L-Arabinose [cytosol] + H+ [cytosol] + Phosphate [cytosol]. L-arabinose transport via ABC system (EC 3.6.3.17), encoded by k141_30_22 or (k141_19_67 and k141_26_54 and k141_4_101). MetaNetX MNXR95935.
- L-Arabinose [extracellular space] + H+ [extracellular space] => L-Arabinose [cytosol] + H+ [cytosol]. L-arabinose transport via proton symport, encoded by k141_26_54 or k141_55_57. MetaNetX MNXR95936.
- L-Ascorbate [extracellular space] + Phosphoenolpyruvate [cytosol] => L-ascorbate-6-phosphate [cytosol] + Pyruvate [cytosol]. L-ascorbate transport via PEP:Pyr PTS, encoded by k141_47_74.
- Arsenite [cytosol] <=> Arsenite [extracellular space]. Arsenite transport via diffusion (extracellular to cytoplasm), no gene assigned.
- L-Aspartate [extracellular space] + ATP [cytosol] + H2O [cytosol] => ADP [cytosol] + L-Aspartate [cytosol] + H+ [cytosol] + Phosphate [cytosol]. L-aspartate transport via ABC system (EC 3.6.3.21), encoded by k141_19_56 or k141_26_86 or k141_31_50 or k141_68_25 or (k141_31_50 and k141_68_25). Rhea 29039, 29040; MetaNetX MNXR96103.
- Beta-Alanine [extracellular space] + H+ [extracellular space] => Beta-Alanine [cytosol] + H+ [cytosol]. Beta Alanine transport in via proton symport, encoded by k141_27_10. Rhea 29459, 29460; MetaNetX MNXR96212.
- ATP [cytosol] + Biotin [extracellular space] + H2O [cytosol] => ADP [cytosol] + Biotin [cytosol] + H+ [cytosol] + Phosphate [cytosol]. Biotin ABC transporter, encoded by k141_44_6 and k141_68_3.
- ATP [cytosol] + Calcium [cytosol] + H2O [cytosol] => ADP [cytosol] + Calcium [extracellular space] + H+ [cytosol] + Phosphate [cytosol]. Calcium efflux  via ABC system (EC 3.6.3.8), encoded by k141_43_4. Rhea 18105, 18106; MetaNetX MNXR96435.
- ATP [cytosol] + Cadmium [cytosol] + H2O [cytosol] => ADP [cytosol] + Cadmium [extracellular space] + H+ [cytosol] + Phosphate [cytosol]. Cadmium transport out via ABC system (EC 3.6.3.3, 3.6.3.46), encoded by k141_48_4. Rhea 12132, 12133; MetaNetX MNXR96495.
- ATP [cytosol] + Cellobiose [extracellular space] + H2O [cytosol] => ADP [cytosol] + Cellobiose [cytosol] + H+ [cytosol] + Phosphate [cytosol]. Cellobiose transport via ATP transporter, encoded by k141_31_102 and k141_35_1 and k141_4_39. MetaNetX MNXR96587.
- ATP [cytosol] + Choline [extracellular space] + H2O [cytosol] => ADP [cytosol] + Choline [cytosol] + H+ [cytosol] + Phosphate [cytosol]. Choline transport via ABC system, encoded by k141_74_1 or (k141_26_46 and k141_26_7 and k141_56_32). Rhea 38715, 38716; MetaNetX MNXR96691.
- ATP [cytosol] + Chsterol c [extracellular space] + H2O [cytosol] => ADP [cytosol] + Chsterol c [cytosol] + H+ [cytosol] + Phosphate [cytosol]. MNXR1163, no gene assigned.
- CoA [extracellular space] <=> CoA [cytosol]. COAt, no gene assigned. MetaNetX MNXR96815.
- Cytosine [extracellular space] + H+ [extracellular space] => Cytosine [cytosol] + H+ [cytosol]. Cytosine transport in via proton symport, encoded by k141_24_63 or k141_24_65. Rhea 29935, 29936; MetaNetX MNXR96929.
- ATP [cytosol] + L-Cysteine [extracellular space] + H2O [cytosol] => ADP [cytosol] + L-Cysteine [cytosol] + H+ [cytosol] + Phosphate [cytosol]. L-cysteine transport via ABC system (EC 3.6.3.21), encoded by k141_19_56 or k141_26_86 or k141_31_50 or k141_68_25 or (k141_31_48 and k141_31_50). Rhea 29783, 29784; MetaNetX MNXR97025.
- D-Alanine [extracellular space] + H+ [extracellular space] => D-Alanine [cytosol] + H+ [cytosol]. D-alanine transport via proton symport, encoded by k141_26_84 or k141_26_88. Rhea 28903, 28904; MetaNetX MNXR97135.
- Dextrin [extracellular space] + H+ [extracellular space] => Dextrin [cytosol] + H+ [cytosol]. Dextrin transport in via proton symport, no gene assigned. MetaNetX MNXR97260.
- Ala L asp L [extracellular space] + ATP [cytosol] + H2O [cytosol] => ADP [cytosol] + Ala L asp L [cytosol] + H+ [cytosol] + Phosphate [cytosol]. Dipeptide transport via ABC system  ala asp, encoded by k141_4_41 and k141_4_42 and k141_4_79. Rhea 37263, 37264; MetaNetX MNXR97467.
- ATP [cytosol] + Gly glu L [extracellular space] + H2O [cytosol] => ADP [cytosol] + Gly glu L [cytosol] + H+ [cytosol] + Phosphate [cytosol]. Dipeptide transport via ABC system  gly glu, encoded by k141_4_41 and k141_4_42 and k141_4_79. MetaNetX MNXR97468.
- ATP [cytosol] + H2O [cytosol] + Met L ala L C8H16N2O3S [extracellular space] => ADP [cytosol] + H+ [cytosol] + Met L ala L C8H16N2O3S [cytosol] + Phosphate [cytosol]. Dipeptide transport via ABC system  met ala, encoded by k141_4_41 and k141_4_42 and k141_4_79. MetaNetX MNXR97470.
- ATP [cytosol] + Gly asp L [extracellular space] + H2O [cytosol] => ADP [cytosol] + Gly asp L [cytosol] + H+ [cytosol] + Phosphate [cytosol]. Dipeptide transport via ABC system  gly asp, encoded by k141_4_41 and k141_4_42 and k141_4_79. MetaNetX MNXR142734.
- ATP [cytosol] + Gly pro L C7H12N2O3 [extracellular space] + H2O [cytosol] => ADP [cytosol] + Gly pro L C7H12N2O3 [cytosol] + H+ [cytosol] + Phosphate [cytosol]. Dipeptide transport via ABC system  gly pro L, encoded by k141_4_41 and k141_4_42 and k141_4_79. MetaNetX MNXR97472.
- ATP [cytosol] + Cys Gly [extracellular space] + H2O [cytosol] => ADP [cytosol] + Cys Gly [cytosol] + H+ [cytosol] + Phosphate [cytosol]. Dipeptide transport via ABC system  cgly, encoded by k141_4_41 and k141_4_42 and k141_4_79. MetaNetX MNXR96656.
- Ala L glu L [extracellular space] + ATP [cytosol] + H2O [cytosol] => ADP [cytosol] + Ala L glu L [cytosol] + H+ [cytosol] + Phosphate [cytosol]. Dipeptide transport via ABC system  ala glu, encoded by k141_4_41 and k141_4_42 and k141_4_79. MetaNetX MNXR97474.
- ATP [cytosol] + Gly asn L [extracellular space] + H2O [cytosol] => ADP [cytosol] + Gly asn L [cytosol] + H+ [cytosol] + Phosphate [cytosol]. Dipeptide transport via ABC system  gly asn, encoded by k141_4_41 and k141_4_42 and k141_4_79. MetaNetX MNXR97479.
- 5'-deoxyribose [cytosol] => 5'-deoxyribose [extracellular space]. 5-Deoxy-D-ribose transport by diffusion, no gene assigned.
- H+ [extracellular space] + D-Serine [extracellular space] => H+ [cytosol] + D-Serine [cytosol]. D-serine transport via proton symport, encoded by k141_26_84 or k141_26_88. MetaNetX MNXR97798.
- 1-deoxy-D-xylulose [extracellular space] <=> 1-deoxy-D-xylulose [periplasm]. 1-deoxy-d-xyluose transport, no gene assigned. Rhea 28446, 28447; MetaNetX MNXR97833.
- ATP [cytosol] + Fe2+ [extracellular space] + H2O [cytosol] => ADP [cytosol] + Fe2+ [cytosol] + H+ [cytosol] + Phosphate [cytosol]. Iron (II) transport via ABC system, encoded by k141_27_34 or k141_31_91 or k141_58_16. MetaNetX MNXR99504.
- ATP [cytosol] + Iron (Fe3+) [extracellular space] + H2O [cytosol] => ADP [cytosol] + Iron (Fe3+) [cytosol] + H+ [cytosol] + Phosphate [cytosol]. Iron (III) transport via ABC system (EC 3.6.3.30), encoded by k141_11_11 or k141_24_3 or k141_27_34 or k141_35_5 or k141_58_16 or k141_58_57. Rhea 12332, 12333; MetaNetX MNXR99525.
- Iron (Fe3+) [extracellular space] <=> Iron (Fe3+) [cytosol]. Ferric iron uptake, plasma membrane, encoded by k141_47_117. Rhea 34971, 34972; MetaNetX MNXR99522.
- ATP [cytosol] + 2 Citrate [extracellular space] + Iron (Fe3+) [extracellular space] + H2O [cytosol] => ADP [cytosol] + 2 Citrate [cytosol] + Iron (Fe3+) [cytosol] + H+ [cytosol] + Phosphate [cytosol]. Iron  III  dicitrate transport via ABC system, encoded by k141_31_60 or k141_58_16. MetaNetX MNXR99538.
- D-Fructose [extracellular space] + Phosphoenolpyruvate [cytosol] => D-Fructose 1-phosphate [cytosol] + Pyruvate [cytosol]. D-fructose transport via PEP:Pyr PTS, encoded by k141_47_74. MetaNetX MNXR99661.
- D-Fructose [periplasm] + H+ [periplasm] => D-Fructose [cytosol] + H+ [cytosol]. D-fructose transport in via proton symport (periplasm), encoded by k141_55_57. MetaNetX MNXR99664.
- ATP [cytosol] + Galactomannan(n=4 repeat units mannose, alpha-1,4 man) [extracellular space] + H2O [cytosol] => ADP [cytosol] + Galactomannan(n=4 repeat units mannose, alpha-1,4 man) [cytosol] + H+ [cytosol] + Phosphate [cytosol]. Galactomannan transport via ABC system, encoded by k141_19_73 and k141_4_39 and k141_4_40. MetaNetX MNXR99989.
- ATP [cytosol] + Galactomannan(n=6 repeat units mannose, alpha-1,4 man) [extracellular space] + H2O [cytosol] => ADP [cytosol] + Galactomannan(n=6 repeat units mannose, alpha-1,4 man) [cytosol] + H+ [cytosol] + Phosphate [cytosol]. Galactomannan transport via ABC system, encoded by k141_19_73 and k141_4_39 and k141_4_40. MetaNetX MNXR99994.
- Galactitol [extracellular space] + Phosphoenolpyruvate [cytosol] => Galactitol 1-phosphate [cytosol] + Pyruvate [cytosol]. Galactitol transport via PEP:Pyr PTS, encoded by k141_47_74. MetaNetX MNXR100018.
- ATP [cytosol] + D-Galactose [extracellular space] + H2O [cytosol] => ADP [cytosol] + D-Galactose [cytosol] + H+ [cytosol] + Phosphate [cytosol]. D-galactose transport via ABC system (EC 3.6.3.17), encoded by k141_64_13 or k141_68_13. MetaNetX MNXR100023.
- D-Galactose [extracellular space] + H+ [extracellular space] => D-Galactose [cytosol] + H+ [cytosol]. D galactose transport in via proton symport, encoded by k141_55_57 or k141_56_6. Rhea 29019, 29020; MetaNetX MNXR100026.
- D-Glucosamine [extracellular space] + Phosphoenolpyruvate [cytosol] => D-Glucosamine 6-phosphate [cytosol] + Pyruvate [cytosol]. D-glucosamine transport via PEP:Pyr PTS, encoded by k141_47_74 or k141_55_58. MetaNetX MNXR100034.
- ATP [cytosol] + D-Glucose [extracellular space] + H2O [cytosol] => ADP [cytosol] + D-Glucose [cytosol] + H+ [cytosol] + Phosphate [cytosol]. D-glucose transport via ABC system (EC 3.6.3.17), encoded by k141_64_13 or (k141_26_53 and k141_47_87) or (k141_43_11 and k141_47_87 and k141_72_17) or (k141_30_22 and k141_43_11 and k141_4_101 and k141_4_102). MetaNetX MNXR100236.
- D-Glucose [extracellular space] + Phosphoenolpyruvate [cytosol] => D-Glucose 6-phosphate [cytosol] + Pyruvate [cytosol]. D-glucose transport via PEP:Pyr PTS, encoded by k141_47_74 or k141_55_58 or (k141_47_74 and k141_55_58). MetaNetX MNXR100237.
- ATP [cytosol] + L-Glutamine [extracellular space] + H2O [cytosol] => ADP [cytosol] + L-Glutamine [cytosol] + H+ [cytosol] + Phosphate [cytosol]. L-glutamine transport via ABC system (EC 3.6.3.21), encoded by k141_12_52 or k141_19_56 or k141_26_86 or k141_31_50 or k141_68_25 or (k141_12_52 and k141_68_24) or (k141_19_55 and k141_68_25) or (k141_19_56 and k141_31_49) or (k141_31_47 and k141_31_48 and k141_31_49 and k141_31_50) or (k141_31_50 and k141_68_23 and k141_68_24 and k141_68_25). Rhea 29895, 29896; MetaNetX MNXR100258.
- ATP [cytosol] + Beta-1,3/1,4-glucan (Barley, n=6, Glc beta1->3,4 Glc) [extracellular space] + H2O [cytosol] => ADP [cytosol] + Beta-1,3/1,4-glucan (Barley, n=6, Glc beta1->3,4 Glc) [cytosol] + H+ [cytosol] + Phosphate [cytosol]. Glucan transport via ATP transporter, no gene assigned. MetaNetX MNXR100279.
- ATP [cytosol] + Beta-1,3/1,4-glucan (Barley, n=4, Glc beta1->3,4 Glc) [extracellular space] + H2O [cytosol] => ADP [cytosol] + Beta-1,3/1,4-glucan (Barley, n=4, Glc beta1->3,4 Glc) [cytosol] + H+ [cytosol] + Phosphate [cytosol]. Glucan transport via ATP transporter, no gene assigned. MetaNetX MNXR100280.
- ATP [cytosol] + L-Glutamate [extracellular space] + H2O [cytosol] => ADP [cytosol] + L-Glutamate [cytosol] + H+ [cytosol] + Phosphate [cytosol]. L-glutamate transport via ABC system (EC 3.6.3.21), encoded by k141_19_56 or k141_26_86 or k141_31_50 or k141_68_25 or (k141_19_55 and k141_68_25) or (k141_31_50 and k141_68_25). Rhea 29035, 29036; MetaNetX MNXR100299.
- ATP [cytosol] + Glycine betaine [extracellular space] + H2O [cytosol] => ADP [cytosol] + Glycine betaine [cytosol] + H+ [cytosol] + Phosphate [cytosol]. Glycine betaine transport via ABC system, encoded by k141_67_14 or k141_74_1 or (k141_26_46 and k141_26_7 and k141_56_32). Rhea 32783, 32784; MetaNetX MNXR100314.
- ATP [cytosol] + Glycerol 3-phosphate [extracellular space] + H2O [cytosol] => ADP [cytosol] + Glycerol 3-phosphate [cytosol] + H+ [cytosol] + Phosphate [cytosol]. Sn-Glycerol 3-phosphate transport via ABC system (EC 3.6.3.20), encoded by (k141_26_53 and k141_43_11 and k141_72_16) or (k141_26_53 and k141_47_88 and k141_65_8). Rhea 21668, 21669; MetaNetX MNXR100320.
- ATP [cytosol] + Glycine [periplasm] + H2O [cytosol] => ADP [cytosol] + Glycine [cytosol] + H+ [cytosol] + Phosphate [cytosol]. Glycine transport via ABC system, encoded by (k141_31_49 and k141_68_23 and k141_68_25) or (k141_25_15 and k141_25_16 and k141_25_17 and k141_25_18). MetaNetX MNXR100367.
- ATP [cytosol] + Reduced glutathione [extracellular space] + H2O [cytosol] => ADP [cytosol] + Reduced glutathione [cytosol] + H+ [cytosol] + Phosphate [cytosol]. Glutathione transport, encoded by k141_4_79 or (k141_31_48 and k141_31_50) or (k141_31_50 and k141_68_25) or (k141_4_40 and k141_4_79) or (k141_4_41 and k141_4_79) or (k141_19_71 and k141_19_72 and k141_4_39) or (k141_4_40 and k141_4_41 and k141_4_79).
- Hydrogen sulfide [cytosol] <=> Hydrogen sulfide [extracellular space]. H2s transport (diffusion), spontaneous (no gene). MetaNetX MNXR100494.
- ATP [cytosol] + H2O [cytosol] + Hexanesulfonate [extracellular space] => ADP [cytosol] + H+ [cytosol] + Hexanesulfonate [cytosol] + Phosphate [cytosol]. Hexanesulfonate transport via ABC system, encoded by k141_24_52. MetaNetX MNXR100620.
- 3-[(3aS,4S,5R,7aS)-5-hydroxy-7a-methyl-1-oxo-octahydro-1H-indene-4-carboxylate [extracellular space] <=> 3-[(3aS,4S,5R,7aS)-5-hydroxy-7a-methyl-1-oxo-octahydro-1H-indene-4-carboxylate [cytosol]. THIA Transport, no gene assigned.
- ATP [cytosol] + H2O [cytosol] + L-Histidine [extracellular space] => ADP [cytosol] + H+ [cytosol] + L-Histidine [cytosol] + Phosphate [cytosol]. L-histidine transport via ABC system (EC 3.6.3.21), encoded by k141_19_56 or k141_26_86 or k141_31_50 or k141_68_25. Rhea 29891, 29892; MetaNetX MNXR100644.
- H+ [extracellular space] + L-Histidine [extracellular space] => H+ [cytosol] + L-Histidine [cytosol]. L histidine reversible transport via proton symport, encoded by k141_27_10. Rhea 37047, 37048; MetaNetX MNXR100645.
- 4-Amino-5-hydroxymethyl-2-methylpyrimidine [extracellular space] + ATP [cytosol] + H2O [cytosol] => 4-Amino-5-hydroxymethyl-2-methylpyrimidine [cytosol] + ADP [cytosol] + H+ [cytosol] + Phosphate [cytosol]. Hydroxymethl pyrimidine phosphate ABC transport, encoded by k141_58_90.
- ATP [cytosol] + H2O [cytosol] + L-Isoleucine [extracellular space] => ADP [cytosol] + H+ [cytosol] + L-Isoleucine [cytosol] + Phosphate [cytosol]. L-isoleucine transport via ABC system, encoded by k141_19_56 or k141_26_86 or k141_31_50 or k141_68_25 or (k141_25_15 and k141_25_16 and k141_25_17 and k141_25_18). Rhea 29819, 29820; MetaNetX MNXR100821.
- H+ [extracellular space] + L-Isoleucine [extracellular space] => H+ [cytosol] + L-Isoleucine [cytosol]. L isoleucine reversible transport via proton symport, encoded by k141_28_5 or k141_61_64 or (k141_28_5 and k141_28_6). MetaNetX MNXR100822.
- Myo-Inositol [extracellular space] <=> Myo-Inositol [cytosol]. Myo-Inositol transport (transport mechanism unknown - evidence from biolog data), no gene assigned.
- ATP [cytosol] + H2O [cytosol] + Myo-Inositol [extracellular space] => ADP [cytosol] + H+ [cytosol] + Myo-Inositol [cytosol] + Phosphate [cytosol]. Inositol transport in via ABC transport, encoded by k141_43_11. MetaNetX MNXR100846.
- H+ [extracellular space] + Myo-Inositol [extracellular space] => H+ [cytosol] + Myo-Inositol [cytosol]. Inositol transport in via proton symport, encoded by k141_4_49 or k141_55_57. MetaNetX MNXR100841.
- ATP [cytosol] + H2O [cytosol] + Lactose [extracellular space] => ADP [cytosol] + H+ [cytosol] + Lactose [cytosol] + Phosphate [cytosol]. Lactose transport via ABC system (import), encoded by (k141_19_62 and k141_65_8) or (k141_26_53 and k141_47_87). MetaNetX MNXR101024.
- L-Cysteate [extracellular space] + ATP [cytosol] + H2O [cytosol] => L-Cysteate [cytosol] + ADP [cytosol] + H+ [cytosol] + Phosphate [cytosol]. Cysteate transport via ABC system, encoded by k141_24_52. MetaNetX MNXR101033.
- ATP [cytosol] + H2O [cytosol] + L-Leucine [extracellular space] => ADP [cytosol] + H+ [cytosol] + L-Leucine [cytosol] + Phosphate [cytosol]. L-leucine transport via ABC system, encoded by k141_19_56 or k141_26_86 or k141_31_50 or k141_68_25 or (k141_25_15 and k141_25_16 and k141_25_17 and k141_25_18). Rhea 29807, 29808; MetaNetX MNXR101054.
- L-Leucine [periplasm] + Sodium [periplasm] <=> L-Leucine [cytosol] + Sodium [cytosol]. L-leucine transport in via sodium symport, encoded by k141_61_64. Rhea 29263, 29264; MetaNetX MNXR101056.
- H+ [extracellular space] + L-Leucine [extracellular space] => H+ [cytosol] + L-Leucine [cytosol]. L leucine reversible transport via proton symport, encoded by k141_14_8 or k141_28_5 or k141_61_64 or (k141_28_5 and k141_28_6). MetaNetX MNXR101055.
- H+ [extracellular space] + Lipoate [extracellular space] => H+ [cytosol] + Lipoate [cytosol]. Lipoate transport via proton symport, encoded by k141_19_12.
- ATP [cytosol] + H2O [cytosol] + Laminaribiose [extracellular space] => ADP [cytosol] + H+ [cytosol] + Laminaribiose [cytosol] + Phosphate [cytosol]. Laminoribiose transport via ABC-transporter, encoded by k141_64_13. MetaNetX MNXR101099.
- ATP [cytosol] + H2O [cytosol] + Maltoheptaose [extracellular space] => ADP [cytosol] + H+ [cytosol] + Maltoheptaose [cytosol] + Phosphate [cytosol]. MALTHPabc, encoded by k141_43_11 and k141_47_87 and k141_72_17. MetaNetX MNXR101352.
- ATP [cytosol] + H2O [cytosol] + Maltohexaose [extracellular space] => ADP [cytosol] + H+ [cytosol] + Maltohexaose [cytosol] + Phosphate [cytosol]. Maltohexaose transport via ABC system, encoded by k141_19_67 and k141_26_53 and k141_26_54 and k141_43_11. MetaNetX MNXR101353.
- ATP [cytosol] + H2O [cytosol] + Maltotriose [extracellular space] => ADP [cytosol] + H+ [cytosol] + Maltotriose [cytosol] + Phosphate [cytosol]. Maltotriose transport via ABC system (EC 3.6.3), encoded by k141_26_53 or k141_64_13 or (k141_19_67 and k141_26_53 and k141_26_54 and k141_43_11). MetaNetX MNXR101358.
- ATP [cytosol] + H2O [cytosol] + Maltose [extracellular space] => ADP [cytosol] + H+ [cytosol] + Maltose [cytosol] + Phosphate [cytosol]. Maltose transport via ABC system (EC 3.6.3.19), encoded by k141_26_53 or k141_43_11 or k141_64_13 or (k141_26_53 and k141_26_54) or (k141_26_53 and k141_47_87) or (k141_26_53 and k141_4_102) or (k141_19_67 and k141_26_53 and k141_26_54) or (k141_43_11 and k141_47_87 and k141_72_17) or (k141_72_15 and k141_72_16 and k141_72_17) or (k141_30_22 and k141_43_11 and k141_4_101 and k141_4_102). Rhea 22132, 22133; MetaNetX MNXR101362.